ecoli_ed1a (areias03/areias03.github.io): Glyoxylate Metabolism
Organism: an organism or community that the file does not name
5 reactions and 5 genes.
The model file names no subsystems; reactions are grouped by the subsystem or pathway that their identifiers have in BiGG, VMH, KEGG or MetaCyc, so a group may be only a fragment of its pathway.

1. Dehydroglycine Hydratase
   Dehydroglycine + H2O + H+ => Glyoxylate + Ammonium  (cytosol)
   Genes: none (spontaneous)

2. Glyoxalate carboligase, EC 4.1.1.47
   2 Glyoxylate + H+ => 2-Hydroxy-3-oxopropanoate + CO2  (cytosol)
   Genes: WP_225387695.1

3. Glycolate dehydrogenase (NAD), EC 1.1.1.26, 1.1.1.29, 1.1.1.79
   Glyoxylate + H+ + NADH => Glycolate + NAD+  (cytosol)
   Genes: WP_000351276.1 or WP_000805027.1

4. Glycolate dehydrogenase (NADP), EC 1.1.1.79
   Glyoxylate + H+ + NADPH => Glycolate + NADP+  (cytosol)
   Genes: WP_000351276.1 or WP_000805027.1

5. Glycerate kinase, EC 2.7.1.31
   ATP + (R)-Glycerate => 3-Phospho-D-glycerate + ADP + H+  (cytosol)
   Genes: WP_001445571.1 or WP_016237553.1